EMBL GEMs Rhizobium rhizosphaerae MH17: Pentose phosphate pathway
Organism: Rhizobium rhizosphaerae MH17
13 reactions and 16 genes.
The model file names no subsystems; reactions are grouped by the subsystem or pathway that their identifiers have in BiGG, VMH, KEGG or MetaCyc, so a group may be only a fragment of its pathway.

- Sedoheptulose 1,7-bisphosphate <-> Dihydroxyacetone phosphate + D-Erythrose 4-phosphate in the cytosol. Sedoheptulose 1,7-bisphosphate D-glyceraldehyde-3-phosphate-lyase (EC 4.1.2.13), encoded by WP_075635922.1.
- Glyceraldehyde 3-phosphate + Sedoheptulose 7-phosphate <-> D-Erythrose 4-phosphate + D-Fructose 6-phosphate in the cytosol. Transaldolase (EC 2.2.1.2), encoded by WP_075635703.1.
- D-Erythrose 4-phosphate + D-Xylulose 5-phosphate <-> D-Fructose 6-phosphate + Glyceraldehyde 3-phosphate in the cytosol. Transketolase (EC 2.2.1.1), encoded by WP_075636239.1 or (WP_075635263.1 and WP_075635264.1).
- Alpha-D-Ribose 5-phosphate + D-Xylulose 5-phosphate <-> Glyceraldehyde 3-phosphate + Sedoheptulose 7-phosphate in the cytosol. Transketolase (EC 2.2.1.1), encoded by WP_075636239.1 or (WP_075635263.1 and WP_075635264.1).
- D-Glucose 6-phosphate + NADP+ <-> 6-phospho-D-glucono-1,5-lactone + H+ + NADPH in the cytosol. Glucose 6-phosphate dehydrogenase (EC 1.1.1.49), encoded by WP_075635158.1 or WP_078058347.1.
- 6-phospho-D-glucono-1,5-lactone + H2O -> 6-Phospho-D-gluconate + H+ in the cytosol. 6-phosphogluconolactonase (EC 3.1.1.31), encoded by WP_075635233.1.
- 6-Phospho-D-gluconate -> 2-Dehydro-3-deoxy-D-gluconate 6-phosphate + H2O in the cytosol. 6-phosphogluconate dehydratase (EC 4.2.1.12), encoded by WP_075635157.1.
- 2-Dehydro-3-deoxy-D-gluconate 6-phosphate -> Glyceraldehyde 3-phosphate + Pyruvate in the cytosol. 2-dehydro-3-deoxy-phosphogluconate aldolase (EC 4.1.2.55), encoded by WP_075633117.1.
- 6-Phospho-D-gluconate + NADP+ -> CO2 + NADPH + D-Ribulose 5-phosphate in the cytosol. Phosphogluconate dehydrogenase (EC 1.1.1.44), encoded by WP_075633940.1 or WP_075636969.1.
- D-Ribulose 5-phosphate <-> D-Xylulose 5-phosphate in the cytosol. Ribulose 5-phosphate 3-epimerase (EC 5.1.3.1), encoded by WP_075636142.1.
- Alpha-D-Ribose 5-phosphate <-> D-Ribulose 5-phosphate in the cytosol. Ribose-5-phosphate isomerase (EC 5.3.1.6), encoded by WP_075633374.1 or WP_075633747.1.
- D-Glucose 6-phosphate <-> Beta D glucose 6 phosphate in the cytosol. Glucose 6 phosphate isomerase (EC 5.3.1.9), encoded by WP_075636562.1.
- NADP+ + Beta D glucose 6 phosphate -> 6-phospho-D-glucono-1,5-lactone + H+ + NADPH in the cytosol. Beta-D-Glucose-6-phosphate NADP+ 1-oxoreductase (EC 1.1.1.49), encoded by WP_075635158.1.